# Lipoic acid metabolism - Achromobacter sp. 77
KEGG pathway acho00785
Organism: Achromobacter sp. 77 (Prokaryotes > Bacteria > Betaproteobacteria > Achromobacter)
Derived from the reference map by orthology, which does not show that the pathway is active here.
Only part of this genome's gene assignments is listed here.
Class: Metabolism > Metabolism of cofactors and vitamins

Pyruvate oxidation, pyruvate => acetyl-CoA (module M00307, complete in this genome):
(1) Pyruvate + Thiamin diphosphate => 2-(alpha-Hydroxyethyl)thiamine diphosphate. Pyruvate + Thiamin diphosphate <=> 2-(alpha-Hydroxyethyl)thiamine diphosphate + CO2 (R00014, EC 1.2.4.1). Catalysed by pyruvate dehydrogenase E1 component: mdeB (H4P35_06420), aceE (H4P35_10550).
(2) 2-(alpha-Hydroxyethyl)thiamine diphosphate + Enzyme N6-(lipoyl)lysine <=> [Dihydrolipoyllysine-residue acetyltransferase] S-acetyldihydrolipoyllysine + Thiamin diphosphate (R03270, EC 1.2.4.1). Catalysed by pyruvate dehydrogenase E1 component: mdeB, aceE.
(3) [Dihydrolipoyllysine-residue acetyltransferase] S-acetyldihydrolipoyllysine => Acetyl-CoA + Enzyme N6-(dihydrolipoyl)lysine. Acetyl-CoA + Enzyme N6-(dihydrolipoyl)lysine <=> CoA + [Dihydrolipoyllysine-residue acetyltransferase] S-acetyldihydrolipoyllysine (R02569, EC 2.3.1.12). Catalysed by pyruvate dehydrogenase E2 component (dihydrolipoyllysine-residue acetyltransferase): aceF (H4P35_10555), H4P35_24590.
- Alternative to steps 1-3: Pyruvate => Acetyl-CoA. Pyruvate + CoA + NAD+ <=> Acetyl-CoA + CO2 + NADH + H+ (R00209, EC 1.2.1.104). Catalysed by pyruvate dehydrogenase E1 component: mdeB, aceE; dihydrolipoyl dehydrogenase: lpdA (H4P35_06465), lpdA (H4P35_10260), lpdA (H4P35_10560), H4P35_12325, lpdA (H4P35_24595); pyruvate dehydrogenase E2 component (dihydrolipoyllysine-residue acetyltransferase): aceF, H4P35_24590.
(4) Enzyme N6-(dihydrolipoyl)lysine <=> Enzyme N6-(lipoyl)lysine. Enzyme N6-(dihydrolipoyl)lysine + NAD+ <=> Enzyme N6-(lipoyl)lysine + NADH + H+ (R07618, EC 1.8.1.4). Catalysed by dihydrolipoyl dehydrogenase: lpdA, H4P35_12325.

Lipoic acid biosynthesis, plants and bacteria, octanoyl-ACP => dihydrolipoyl-E2/H (module M00881, complete in this genome):
(1) Octanoyl-[acp] => [Lipoyl-carrier protein E2]-N6-octanoyl-L-lysine. Octanoyl-[acp] + Lipoyl-carrier protein E2 <=> [Lipoyl-carrier protein E2]-N6-octanoyl-L-lysine + Acyl-carrier protein (R12427, EC 2.3.1.181). Catalysed by lipoyl(octanoyl) transferase: lipB (H4P35_26090).
(2) [Lipoyl-carrier protein E2]-N6-octanoyl-L-lysine => Enzyme N6-(dihydrolipoyl)lysine. [Lipoyl-carrier protein E2]-N6-octanoyl-L-lysine + [Fe-S] cluster scaffold protein carrying a [4Fe-4S]2+ cluster + 2 S-Adenosyl-L-methionine + 2 Reduced [2Fe-2S] ferredoxin + 8 H+ <=> Enzyme N6-(dihydrolipoyl)lysine + [Fe-S] cluster scaffold protein + 2 Hydrogen sulfide + 4 Fe2+ + 2 L-Methionine + 2 5'-Deoxyadenosine + 2 Oxidized [2Fe-2S] ferredoxin (R12423, EC 2.8.1.8). Catalysed by lipoyl synthase: lipA (H4P35_26075).
(3) From the substrate of step 1: Octanoyl-[acp] => [Glycine cleavage system H]-N6-octanoyl-L-lysine. Octanoyl-[acp] + Glycine cleavage system H <=> [Glycine cleavage system H]-N6-octanoyl-L-lysine + Acyl-carrier protein (R12428, EC 2.3.1.181). Catalysed by lipoyl(octanoyl) transferase: lipB.
(4) [Glycine cleavage system H]-N6-octanoyl-L-lysine => Dihydrolipoylprotein. [Glycine cleavage system H]-N6-octanoyl-L-lysine + [Fe-S] cluster scaffold protein carrying a [4Fe-4S]2+ cluster + 2 S-Adenosyl-L-methionine + 2 Reduced [2Fe-2S] ferredoxin + 8 H+ <=> Dihydrolipoylprotein + [Fe-S] cluster scaffold protein + 2 Hydrogen sulfide + 4 Fe2+ + 2 L-Methionine + 2 5'-Deoxyadenosine + 2 Oxidized [2Fe-2S] ferredoxin (R12424, EC 2.8.1.8). Catalysed by lipoyl synthase: lipA.

Glycine cleavage system (module M00621, complete in this genome):
(1) Glycine + Lipoylprotein <=> [Protein]-S8-aminomethyldihydrolipoyllysine + CO2 (R03425, EC 1.4.4.2). Catalysed by glycine cleavage system P protein (glycine dehydrogenase): gcvP (H4P35_23085).
(2) [Protein]-S8-aminomethyldihydrolipoyllysine + Tetrahydrofolate <=> Dihydrolipoylprotein + 5,10-Methylenetetrahydrofolate + Ammonia (R04125, EC 2.1.2.10). Catalysed by glycine cleavage system T protein (aminomethyltransferase): gcvT (H4P35_23095).
(3) Dihydrolipoylprotein <=> Lipoylprotein. Dihydrolipoylprotein + NAD+ <=> Lipoylprotein + NADH + H+ (R03815, EC 1.8.1.4). Catalysed by dihydrolipoyl dehydrogenase: lpdA, H4P35_12325.
(4) From the substrate of step 2: Glycine + Tetrahydrofolate => Ammonia + 5,10-Methylenetetrahydrofolate. Glycine + Tetrahydrofolate + NAD+ <=> 5,10-Methylenetetrahydrofolate + Ammonia + CO2 + NADH + H+ (R01221, EC 1.4.1.27). Catalysed by glycine cleavage system P protein (glycine dehydrogenase): gcvP; dihydrolipoyl dehydrogenase: lpdA, H4P35_12325; glycine cleavage system T protein (aminomethyltransferase): gcvT; glycine cleavage system H protein: gcvH (H4P35_23090).

Further reactions:
- Links Enzyme N6-(dihydrolipoyl)lysine + 2-Methylpropanoyl-CoA and [Dihydrolipoyllysine-residue (2-methylpropanoyl)transferase] S-(2-methylpropanoyl)dihydrolipoyllysine. 2-Methylpropanoyl-CoA + Enzyme N6-(dihydrolipoyl)lysine <=> CoA + [Dihydrolipoyllysine-residue (2-methylpropanoyl)transferase] S-(2-methylpropanoyl)dihydrolipoyllysine (R02662, EC 2.3.1.168). Catalysed by 2-oxoisovalerate dehydrogenase E2 component (dihydrolipoyl transacylase): H4P35_10255.
- Links Enzyme N6-(dihydrolipoyl)lysine + (S)-2-Methylbutanoyl-CoA and [Dihydrolipoyllysine-residue (2-methylpropanoyl)transferase] S-(2-methylbutanoyl)dihydrolipoyllysine. (S)-2-Methylbutanoyl-CoA + Enzyme N6-(dihydrolipoyl)lysine <=> CoA + [Dihydrolipoyllysine-residue (2-methylpropanoyl)transferase] S-(2-methylbutanoyl)dihydrolipoyllysine (R03174, EC 2.3.1.168). Catalysed by 2-oxoisovalerate dehydrogenase E2 component (dihydrolipoyl transacylase): H4P35_10255.
- Links Enzyme N6-(dihydrolipoyl)lysine + 3-Methylbutanoyl-CoA and [Dihydrolipoyllysine-residue (2-methylpropanoyl)transferase] S-(3-methylbutanoyl)dihydrolipoyllysine. 3-Methylbutanoyl-CoA + Enzyme N6-(dihydrolipoyl)lysine <=> CoA + [Dihydrolipoyllysine-residue (2-methylpropanoyl)transferase] S-(3-methylbutanoyl)dihydrolipoyllysine (R04097, EC 2.3.1.168). Catalysed by 2-oxoisovalerate dehydrogenase E2 component (dihydrolipoyl transacylase): H4P35_10255.
- 2-Oxoglutarate + Thiamin diphosphate => 3-Carboxy-1-hydroxypropyl-ThPP. 2-Oxoglutarate + Thiamin diphosphate <=> 3-Carboxy-1-hydroxypropyl-ThPP + CO2 (R00621, EC 1.2.4.2). Catalysed by 2-oxoglutarate dehydrogenase E1 component: H4P35_06455.
- 3-Carboxy-1-hydroxypropyl-ThPP + Enzyme N6-(lipoyl)lysine <=> [Dihydrolipoyllysine-residue succinyltransferase] S-succinyldihydrolipoyllysine + Thiamin diphosphate (R03316, EC 1.2.4.2). Catalysed by 2-oxoglutarate dehydrogenase E1 component: H4P35_06455.
- Links Thiamin diphosphate + 3-Methyl-2-oxobutanoic acid and 2-Methyl-1-hydroxypropyl-ThPP. 3-Methyl-2-oxobutanoic acid + Thiamin diphosphate <=> 2-Methyl-1-hydroxypropyl-ThPP + CO2 (R07599, EC 1.2.4.4). Catalysed by 2-oxoisovalerate dehydrogenase E1 component subunit alpha: H4P35_10245; 2-oxoisovalerate dehydrogenase E1 component subunit beta: H4P35_10250; 2-oxoisovalerate dehydrogenase E1 component: H4P35_24580.
- Links 2-Methyl-1-hydroxypropyl-ThPP + Enzyme N6-(lipoyl)lysine and Thiamin diphosphate + [Dihydrolipoyllysine-residue (2-methylpropanoyl)transferase] S-(2-methylpropanoyl)dihydrolipoyllysine. 2-Methyl-1-hydroxypropyl-ThPP + Enzyme N6-(lipoyl)lysine <=> [Dihydrolipoyllysine-residue (2-methylpropanoyl)transferase] S-(2-methylpropanoyl)dihydrolipoyllysine + Thiamin diphosphate (R07600, EC 1.2.4.4). Catalysed by 2-oxoisovalerate dehydrogenase E1 component subunit alpha: H4P35_10245; 2-oxoisovalerate dehydrogenase E1 component subunit beta: H4P35_10250; 2-oxoisovalerate dehydrogenase E1 component: H4P35_24580.
- Links Thiamin diphosphate + 4-Methyl-2-oxopentanoate and 3-Methyl-1-hydroxybutyl-ThPP. 4-Methyl-2-oxopentanoate + Thiamin diphosphate <=> 3-Methyl-1-hydroxybutyl-ThPP + CO2 (R07601, EC 1.2.4.4). Catalysed by 2-oxoisovalerate dehydrogenase E1 component subunit alpha: H4P35_10245; 2-oxoisovalerate dehydrogenase E1 component subunit beta: H4P35_10250; 2-oxoisovalerate dehydrogenase E1 component: H4P35_24580.
- Links 3-Methyl-1-hydroxybutyl-ThPP + Enzyme N6-(lipoyl)lysine and Thiamin diphosphate + [Dihydrolipoyllysine-residue (2-methylpropanoyl)transferase] S-(3-methylbutanoyl)dihydrolipoyllysine. 3-Methyl-1-hydroxybutyl-ThPP + Enzyme N6-(lipoyl)lysine <=> [Dihydrolipoyllysine-residue (2-methylpropanoyl)transferase] S-(3-methylbutanoyl)dihydrolipoyllysine + Thiamin diphosphate (R07602, EC 1.2.4.4). Catalysed by 2-oxoisovalerate dehydrogenase E1 component subunit alpha: H4P35_10245; 2-oxoisovalerate dehydrogenase E1 component subunit beta: H4P35_10250; 2-oxoisovalerate dehydrogenase E1 component: H4P35_24580.
- Links Thiamin diphosphate + (S)-3-Methyl-2-oxopentanoic acid and 2-Methyl-1-hydroxybutyl-ThPP. (S)-3-Methyl-2-oxopentanoic acid + Thiamin diphosphate <=> 2-Methyl-1-hydroxybutyl-ThPP + CO2 (R07603, EC 1.2.4.4). Catalysed by 2-oxoisovalerate dehydrogenase E1 component subunit alpha: H4P35_10245; 2-oxoisovalerate dehydrogenase E1 component subunit beta: H4P35_10250; 2-oxoisovalerate dehydrogenase E1 component: H4P35_24580.
- Links 2-Methyl-1-hydroxybutyl-ThPP + Enzyme N6-(lipoyl)lysine and Thiamin diphosphate + [Dihydrolipoyllysine-residue (2-methylpropanoyl)transferase] S-(2-methylbutanoyl)dihydrolipoyllysine. 2-Methyl-1-hydroxybutyl-ThPP + Enzyme N6-(lipoyl)lysine <=> [Dihydrolipoyllysine-residue (2-methylpropanoyl)transferase] S-(2-methylbutanoyl)dihydrolipoyllysine + Thiamin diphosphate (R07604, EC 1.2.4.4). Catalysed by 2-oxoisovalerate dehydrogenase E1 component subunit alpha: H4P35_10245; 2-oxoisovalerate dehydrogenase E1 component subunit beta: H4P35_10250; 2-oxoisovalerate dehydrogenase E1 component: H4P35_24580.
- [Dihydrolipoyllysine-residue succinyltransferase] S-glutaryldihydrolipoyllysine => Enzyme N6-(dihydrolipoyl)lysine + Glutaryl-CoA. Glutaryl-CoA + Enzyme N6-(dihydrolipoyl)lysine <=> CoA + [Dihydrolipoyllysine-residue succinyltransferase] S-glutaryldihydrolipoyllysine (R02571, EC 2.3.1.61). Catalysed by 2-oxoglutarate dehydrogenase E2 component (dihydrolipoamide succinyltransferase): odhB (H4P35_06460).
- [Dihydrolipoyllysine-residue succinyltransferase] S-succinyldihydrolipoyllysine => Succinyl-CoA + Enzyme N6-(dihydrolipoyl)lysine. Succinyl-CoA + Enzyme N6-(dihydrolipoyl)lysine <=> CoA + [Dihydrolipoyllysine-residue succinyltransferase] S-succinyldihydrolipoyllysine (R02570, EC 2.3.1.61). Catalysed by 2-oxoglutarate dehydrogenase E2 component (dihydrolipoamide succinyltransferase): odhB.
- (R)-Lipoate => Lipoyl-AMP. ATP + (R)-Lipoate <=> Diphosphate + Lipoyl-AMP (R07770, EC 6.3.1.20). Catalysed by lipoate---protein ligase: H4P35_11240.
- Octanoic acid => [Lipoyl-carrier protein E2]-N6-octanoyl-L-lysine. ATP + Octanoic acid + Lipoyl-carrier protein E2 <=> [Lipoyl-carrier protein E2]-N6-octanoyl-L-lysine + AMP + Diphosphate (R12429, EC 6.3.1.20). Catalysed by lipoate---protein ligase: H4P35_11240.
- (R)-Lipoate => Lipoylprotein. ATP + (R)-Lipoate + Glycine cleavage system H <=> Lipoylprotein + AMP + Diphosphate (R12433, EC 6.3.1.20). Catalysed by lipoate---protein ligase: H4P35_11240.
- Dihydrolipoate => Dihydrolipoyl-AMP. ATP + Dihydrolipoate <=> Dihydrolipoyl-AMP + Diphosphate (R12434). Catalysed by lipoate---protein ligase: H4P35_11240.
- (R)-Lipoate => Enzyme N6-(lipoyl)lysine. ATP + (R)-Lipoate + Lipoyl-carrier protein E2 <=> Enzyme N6-(lipoyl)lysine + AMP + Diphosphate (R12449, EC 6.3.1.20). Catalysed by lipoate---protein ligase: H4P35_11240.

Modules complete in this genome:
- Glycine cleavage system (M00621)
- Pyruvate oxidation, pyruvate => acetyl-CoA (M00307)
- Lipoic acid biosynthesis, plants and bacteria, octanoyl-ACP => dihydrolipoyl-E2/H (M00881)
